beta-Lactam resistance - Sphingobium sp. RAC03
KEGG pathway sphr01501
Organism: Sphingobium sp. RAC03 (Prokaryotes > Bacteria > Alphaproteobacteria > Sphingobium)
Derived from the reference map by orthology, which does not show that the pathway is active here.
Class: Human Diseases > Drug resistance: antimicrobial

Interactions and regulation (reference wiring, genes placed by orthology):
  UDPMurNAc(oyl-L-Ala-D-gamma-Glu-L-Lys-D-Ala-D-Ala) inhibits BSY17_3134 [ampR].
  nag3/BSY17_2417 [nagZ] indirectly inhibits BSY17_2000 [blaI].
  BSY17_2000 [blaI] represses expression of BSY17_1036 [penP]/BSY17_904 [penP]/BSY17_608 [penP].
  BSY17_1036 [penP]/BSY17_904 [penP]/BSY17_608 [penP] inhibits beta-Lactam antibiotics.
  beta-Lactam antibiotics inhibits BSY17_1876 [mrcA]/BSY17_2846 [mrcA]/BSY17_1411 [mrcA], mrdA, BSY17_2289 [ftsI] and the complex of BSY17_3797 [acrB]/BSY17_2240 [acrB]/BSY17_2953 [acrB] + BSY17_3796 [acrA]/BSY17_2239 [acrA]/BSY17_2952 [acrA] + oprM/BSY17_2042 [tolC]/BSY17_3798 [oprM].
  beta-Lactam antibiotics indirectly activates BSY17_135 [ampG].
  beta-Lactam antibiotics activates BSY17_2001 [blaR1].
  BSY17_2001 [blaR1] inhibits BSY17_2000 [blaI].
  BSY17_135 [ampG] indirectly activates nag3/BSY17_2417 [nagZ].
  nag3/BSY17_2417 [nagZ] indirectly inhibits BSY17_3134 [ampR].
  BSY17_3133 [bla2] inhibits beta-Lactam antibiotics.

Genes:
  BSY17_135: major Facilitator Superfamily protein [K08218]
  nag3 (BSY17_3203): beta-N-acetylglucosaminidase/beta-glucosidase [K01207; EC 3.2.1.52]
  BSY17_2417: hypothetical protein [K01207; EC 3.2.1.52]
  BSY17_3134: bacterial regulatory helix-turn-helix, lysR family protein [K17850]
  BSY17_2001: blaR1 peptidase M56 family protein [K02172]
  BSY17_2000: penicillinase repressor family protein [K02171]
  BSY17_1036: beta-lactamase family protein [K17836; EC 3.5.2.6]
  BSY17_904: beta-lactamase family protein [K17836; EC 3.5.2.6]
  BSY17_608: beta-lactamase family protein [K17836; EC 3.5.2.6]
  BSY17_3796: efflux transporter, RND family, MFP subunit [K03585]
  BSY17_2239: efflux transporter, RND family, MFP subunit [K03585]
  BSY17_2952: efflux transporter, RND family, MFP subunit [K03585]
  BSY17_3797: RND transporter, hydrophobe/amphiphile efflux-1 family protein [K18138]
  BSY17_2240: acrB/AcrD/AcrF family protein [K18138]
  BSY17_2953: RND transporter, hydrophobe/amphiphile efflux-1 family protein [K18138]
  BSY17_3798: efflux transporter, outer membrane factor (OMF) lipo, NodT family protein [K18139]
  oprM (BSY17_2954): outer membrane protein oprM [K18139]
  BSY17_2042: type I secretion outer membrane, TolC family protein [K12340]
  BSY17_1876: penicillin binding transpeptidase domain protein [K05366; EC 2.4.99.28, 3.4.16.4]
  BSY17_2846: penicillin-binding, 1A family protein [K05366; EC 2.4.99.28, 3.4.16.4]
  BSY17_1411: penicillin-binding, 1A family protein [K05366; EC 2.4.99.28, 3.4.16.4]
  mrdA (BSY17_281): penicillin-binding protein 2 [K05515; EC 3.4.16.4]
  BSY17_2289: penicillin binding transpeptidase domain protein [K03587; EC 3.4.16.4]
  BSY17_3133: metallo-beta-lactamase superfamily protein [K17837; EC 3.5.2.6]

Modules complete in this genome:
  beta-Lactam resistance, Bla system (M00627)
